MetaCyc:methylerythritol phosphate pathway II in an organism or community that the file does not name
Subsystem of Model Exported from COBRA Toolbox (emilpaulitz/PCM), a genome-scale metabolic model of an organism or community that the file does not name. It holds 9 reactions and 14 genes.

reaction | equation | compartment | EC | gene rule | PMID
DXPRI_h: 1-deoxy-D-xylulose-5-phosphate_isomeroreductase | NADP+ + 2-C-Methyl-D-erythritol_4-phosphate <=> NADPH + H+, proton + 1-Deoxy-D-xylulose_5-phosphate | chloroplast | 1.1.1.267 | - | -
R05884: isopentenyl-diphosphate:ferredoxin oxidoreductase | 2 H+, proton + 2 Reduced ferredoxin + [PR0101] 1-Hydroxy-2-methyl-2-butenyl_4-diphosphate => H2O, water + [PR0101] Isopentenyl_diphosphate + 2 Oxidized ferredoxin | chloroplast | 1.17.7.4 | LOC104418810 or LOC104436296 | -
R01123: isopentenyl-diphosphate Delta3-Delta2-isomerase | [PR0101] Isopentenyl_diphosphate <=> Dimethylallyl_diphosphate | chloroplast | 5.3.3.2 | lcl_NC_052612.1_prot_XP_010051591.1_2270 or lcl_NC_052619.1_prot_XP_010070155.2_1532 | -
R08210: dimethylallyl diphosphate:ferredoxin oxidoreductase | 2 H+, proton + 2 Reduced ferredoxin + [PR0101] 1-Hydroxy-2-methyl-2-butenyl_4-diphosphate => H2O, water + 2 Oxidized ferredoxin + Dimethylallyl_diphosphate | chloroplast | 1.17.7.4 | LOC104418810 or LOC104436296 | -
DXS_h: 1-deoxy-D-xylulose-5-phosphate_synthase | Pyruvate + H+, proton + Glyceraldehyde 3-phosphate => CO2, carbon dioxide + 1-Deoxy-D-xylulose_5-phosphate | chloroplast | 2.2.1.7 | LOC104418340 or lcl_NC_052619.1_prot_XP_010024490.2_3398 | -
MEPCT_h: 2-C-methyl-D-erythritol 4-phosphate cytidylyltransferase | Cytidine triphosphate + H+, proton + 2-C-Methyl-D-erythritol_4-phosphate <=> Diphosphate, Pyrophosphate + 4-Cytidine_5-diphospho-2-C-methyl-D-erythritol | chloroplast | 2.7.7.60 | lcl_NC_052620.1_prot_XP_039158023.1_3282 | -
CDPMEK_h: CDP-ME_kinase | Adenosine 5-triphosphate + 4-Cytidine_5-diphospho-2-C-methyl-D-erythritol => Adenosine 5-diphosphate + H+, proton + 2-Phospho-4-cytidine_5-diphospho-2-C-methyl-D-erythritol | chloroplast | 2.7.1.148 | LOC104421437 | -
HMEPS_h: (E)-4-hydroxy-3-methylbut-2-enyl-diphosphate synthase | H+, proton + 2 Reduced ferredoxin + 2-C-Methyl-D-erythritol 2 4-cyclodiphosphate => H2O, water + 2 Oxidized ferredoxin + [PR0101] 1-Hydroxy-2-methyl-2-butenyl_4-diphosphate | chloroplast | 1.17.7.1 | LOC104432870 or lcl_NC_052613.1_prot_XP_039163356.1_3062 or lcl_NC_052613.1_prot_XP_039163357.1_3063 or lcl_NC_052613.1_prot_XP_039163358.1_3064 | -
R05637: 2-Phospho-4-(cytidine 5'-diphospho)-2-C-methyl-D-erythritol CMP-lyase (cyclizing) | 2-Phospho-4-cytidine_5-diphospho-2-C-methyl-D-erythritol => Cytidine 5-monophosphate + 2-C-Methyl-D-erythritol 2 4-cyclodiphosphate | chloroplast | 4.6.1.12 | LOC104443930 or lcl_NC_052616.1_prot_XP_010055790.1_945 | -

Genes: lcl_NC_052612.1_prot_XP_010051591.1_2270, lcl_NC_052619.1_prot_XP_010070155.2_1532, LOC104443930, lcl_NC_052616.1_prot_XP_010055790.1_945, LOC104418810, LOC104436296, LOC104418340, lcl_NC_052619.1_prot_XP_010024490.2_3398, lcl_NC_052620.1_prot_XP_039158023.1_3282, LOC104421437, LOC104432870, lcl_NC_052613.1_prot_XP_039163356.1_3062, lcl_NC_052613.1_prot_XP_039163357.1_3063, lcl_NC_052613.1_prot_XP_039163358.1_3064